1680.104 (emmamglass/ProbioticsAndWomensHealth): Amino sugar and nucleotide sugar metabolism
Organism: Bifidobacterium adolescentis
10 reactions and 11 genes.
The model file names no subsystems; reactions are grouped by the subsystem or pathway that their identifiers have in BiGG, VMH, KEGG or MetaCyc, so a group may be only a fragment of its pathway.
Identifiers like badl:BADO_0304 are KEGG genes, often of other species, which seem to stand in for this genome's matching genes.

1. UDP-N-acetylmuramate:NADP+ oxidoreductase (rxn02285_c), EC 1.1.1.158, 1.3.1.98
   UDP-MurNAc + NADP <-> UDP-N-acetylglucosamine enolpyruvate + NADPH + H+  (cytosol)
   Genes: badl:BADO_0304 or efa:EF2489

2. UDP-N-acetylmuramate:NADP+ oxidoreductase (rxn02284_c), EC 1.1.1.158, 1.3.1.98
   UDP-MurNAc + NAD <-> NADH + H+ + UDP-N-acetylglucosamine enolpyruvate  (cytosol)
   Genes: badl:BADO_0304 or efa:EF2489

3. N-Acetylmuramate 6-Phosphate Hydro-Lyase (N-Acetyl-D-Glucosamine 6-Phosphate Forming) (rxn15745_c), EC 4.2.1.126
   2-acetamido-3-O-[(1R)-1-carboxylatoethyl]-2-deoxy-6-O-phosphonato-beta-D-glucopyranose + H2O <-> N-Acetyl-D-glucosamine 6-phosphate + D-Lactate  (cytosol)
   Genes: fro:AALO17_25360

4. N-Acetyl-D-glucosamine-6-phosphate amidohydrolase (rxn01484_c), EC 3.5.1.25
   H2O + N-Acetyl-D-glucosamine 6-phosphate <-> Acetate + D-Glucosamine phosphate  (cytosol)
   Genes: bad:BAD_1602

5. Phosphoglucosamine Mutase (rxn32450_c), EC 5.4.2.10
   D-Glucosamine phosphate <-> D-Glucosamine1-phosphate  (cytosol)
   Genes: bad:BAD_1294

6. Glucosamine-1-Phosphate N-Acetyltransferase (rxn30020_c), EC 2.3.1.157
   Acetyl-CoA + D-Glucosamine1-phosphate -> CoA + H+ + N-Acetyl-D-glucosamine1-phosphate  (cytosol)
   Genes: bad:BAD_0871

7. Udp-N-Acetylglucosamine Diphosphorylase (rxn30068_c), EC 2.7.7.23
   N-Acetyl-D-glucosamine1-phosphate + UTP <-> PPi + UDP-N-acetylglucosamine  (cytosol)
   Genes: bad:BAD_0871

8. Phosphoenolpyruvate:Udp-N-Acetyl-D-Glucosamine 1-Carboxyvinyl-Transferase (rxn00461_c), EC 2.5.1.7
   UDP-N-acetylglucosamine + Phosphoenolpyruvate -> UDP-N-acetylglucosamine enolpyruvate + Phosphate  (cytosol)
   Genes: bad:BAD_0183

9. Udp-4-Deoxy-4-Formamido-L-Arabinose:Undecaprenyl-Phosphate 4-Deoxy-4-Formamido-L-Arabinosyltransferase (rxn07476_c), EC 2.4.2.-, 2.7.8.30
   UDP-L-Ara4FN + H+ + Undecaprenylphosphate <-> Undecaprenyl phosphate alpha-L-Ara4FN + UDP  (cytosol)
   Genes: splb:SFPGR_28630 or dao:Desac_2864

10. chitobiose N-acetylglucosaminohydrolase (rxn15005_c), EC 3.2.1.52
   Chitobiose + H2O <-> 2 N-Acetyl-beta-D-glucosamine  (cytosol)
   Genes: abra:BN85314460 or badl:BADO_0684

Genes: badl:BADO_0304, efa:EF2489, bad:BAD_0183, fro:AALO17_25360, splb:SFPGR_28630, dao:Desac_2864, bad:BAD_1294, abra:BN85314460, badl:BADO_0684, bad:BAD_1602, bad:BAD_0871